L_vaginalis (behzadk/ParaGEM): PHAs Metabolism
Organism: an organism or community that the file does not name
4 reactions and 1 gene.
The model file names no subsystems; reactions are grouped by the subsystem or pathway that their identifiers have in BiGG, VMH, KEGG or MetaCyc, so a group may be only a fragment of its pathway.

reaction | equation | compartment | EC | gene rule | PMID
3HAACOAT60: 3 Hydroxyacyl ACPCoA Transacylase | (R)-3-Hydroxyhexanoyl-[acyl-carrier protein] + Coenzyme A <-> Acyl carrier protein + (R)-Hydroxyhexanoyl-CoA | cytosol | - | - | -
3HAACOAT80: 3 Hydroxyacyl ACPCoA Transacylase | (R)-3-Hydroxyoctanoyl-[acyl-carrier protein] + Coenzyme A <-> Acyl carrier protein + (R)-Hydroxyoctanoyl-CoA | cytosol | - | - | -
RHACOAR80: 3R  3 Hydroxyacyl CoANADP oxidoreductase | 3-Oxooctanoyl-CoA + H+ + Nicotinamide adenine dinucleotide phosphate - reduced <-> Nicotinamide adenine dinucleotide phosphate + (R)-Hydroxyoctanoyl-CoA | cytosol | 1.1.1.36 | EEJ41371_1 | -
RHACOAR60: 3R  3 Hydroxyacyl CoANADP oxidoreductase | 3-Oxohexanoyl-CoA + H+ + Nicotinamide adenine dinucleotide phosphate - reduced <-> Nicotinamide adenine dinucleotide phosphate + (R)-Hydroxyhexanoyl-CoA | cytosol | 1.1.1.36 | EEJ41371_1 | -